AGORA2 Clostridium clostridioforme 90A8: Cell wall biosynthesis
Organism: Clostridium clostridioforme 90A8
35 reactions and 38 genes.

- CMP + 2 H+ + Plasmenylethanolamine ⇌ 1-Alkenyl-2-acylglycerol + CDP-ethanolamine(1-) in the cytosol. R07384, encoded by WP_002583918.1 or HMPREF1090_RS17390. MetaNetX MNXR17268.
- N-Acetyl-beta-D-mannosaminyl-1,4-N-acetyl-D- glucosaminyldiphosphoundecaprenol + 45 CDPglycerol ⇌ 45 CMP + 45 H+ + Prenol-45n teichoic acid in the cytosol. CDP-glycerol polyglycerophosphate glycerophosphotransferase, no gene assigned. MetaNetX MNXR28650.
- 45 D-alanine + 45 ATP + Prenol-45n teichoic acid → 45 AMP + 45 H2O + 45 Diphosphate + Prenol-45n teichoic acid-alanine substituted in the cytosol. D-alanine-polyphosphoribitol ligase, no gene assigned. MetaNetX MNXR28649.
- Peptidoglycan polymer (n-1 subunits) + Prenol-45n teichoic acid-alanine substituted ⇌ glycerol teichoic acid (n=45), linked, D-ala substituted + Undecaprenyl phosphate in the cytosol. Teichoic acid D-alanine substituted export, encoded by HMPREF1090_RS27800 and (HMPREF1090_RS08190 or HMPREF1090_RS27900). MetaNetX MNXR28654.
- UDP-N-acetyl-alpha-D-glucosamine(2-) + Undecaprenyl phosphate → UMP + Undecaprenyl diphospho N-acetyl-glucosamine in the cytosol. UDP-N-acetylglucosamine:undecaprenylphosphate N-acetylglucosamine -1-phosphate transferase (EC 2.7.8.33), no gene assigned. MetaNetX MNXR81467.
- H2O + 30 UDP-N-acetyl-D-galactosamine(2-) + 30 UDPglucose ⇌ minor teichoic acid (acetylgalactosamine glucose phosphate, n=30) + 30 UDP + 30 UMP in the cytosol. Minor teichoic acid synthesis (n=30), no gene assigned. MetaNetX MNXR84311.
- UDP-N-acetylmuramoyl-L-alanyl-gamma-D-glutamyl-L-lysyl-D-alanyl-D-alanine + Undecaprenyl phosphate → Undecaprenyl-diphospho-N-acetylmuramoyl-L-alanyl-gamma-D-glutamyl-L-lysyl-D-alanyl-D-alanine + UMP in the cytosol. phospho-N-acetylmuramoyl-pentapeptide-transferase (gamma-glutamate) (EC 2.7.8.13), encoded by HMPREF1090_RS17390 or WP_002583918.1. MetaNetX MNXR55822.
- Undecaprenyl-diphospho-N-acetylmuramoyl-L-alanyl-gamma-D-glutamyl-L-lysyl-D-alanyl-D-alanine + UDP-N-acetyl-alpha-D-glucosamine(2-) → H+ + Undecaprenyl-diphospho-N-acetylmuramoyl-(N-acetylglucosamine)-L-alanyl-gamma-D-glutamyl-L-lysyl-D-alanyl-D-alanine + UDP in the cytosol. UDP-N-acetylglucosamine-N-acetylmuramyl-(pentapeptide)pyrophosphoryl-undecaprenol N-acetylglucosamine transferase (EC 2.4.1.227), encoded by HMPREF1090_RS05705 or WP_002585454.1. MetaNetX MNXR55984.
- ATP + Ammonium + Undecaprenyl-diphospho-N-acetylmuramoyl-(N-acetylglucosamine)-L-alanyl-gamma-D-glutamyl-L-lysyl-D-alanyl-D-alanine → ADP + H+ + phosphate + Undecaprenyl-diphospho-N-acetylmuramoyl-(N-acetylglucosamine)-L-alanyl-D-isoglutaminyl-L-lysyl-D-alanyl-D-alanine in the cytosol. glutamine synthetase (uaaGgla) (EC 6.3.1.2), encoded by HMPREF1090_RS04635. MetaNetX MNXR83020.
- Undecaprenyl phosphate + UDP-N-acetylmuramoyl-L-alanyl-D-glutamyl-meso-2,6-diaminopimeloyl-D-alanyl-D-alanine → Undecaprenyl-diphospho-N-acetylmuramoyl-L-alanyl-D-glutamyl-meso-2,6-diaminopimeloyl-D-alanyl-D-alanine + UMP in the cytosol. phospho-N-acetylmuramoyl-pentapeptide-transferase (meso-2,6-diaminopimelate) (EC 2.7.8.13), encoded by HMPREF1090_RS17390 or WP_002583918.1. MetaNetX MNXR4101.
- UDP-N-acetyl-alpha-D-glucosamine(2-) + Undecaprenyl-diphospho-N-acetylmuramoyl-L-alanyl-D-glutamyl-meso-2,6-diaminopimeloyl-D-alanyl-D-alanine → H+ + Undecaprenyl-diphospho-N-acetylmuramoyl-(N-acetylglucosamine)-L-ala-D-glu-meso-2,6-diaminopimeloyl-D-ala-D-ala + UDP in the cytosol. UDP-N-acetylglucosamine-N-acetylmuramyl-(pentapeptide)pyrophosphoryl-undecaprenol N-acetylglucosamine transferase (EC 2.4.1.227), encoded by HMPREF1090_RS05705 or WP_002585454.1. MetaNetX MNXR55985.
- ATP + Ammonium + Undecaprenyl-diphospho-N-acetylmuramoyl-(N-acetylglucosamine)-L-ala-D-glu-meso-2,6-diaminopimeloyl-D-ala-D-ala → ADP + H+ + phosphate + Undecaprenyl-diphospho-N-acetylmuramoyl-(N-acetylglucosamine)-L-alanyl-D-glutaminyl-meso-2,6-diaminopimeloyl-D-alanyl-D-alanine in the cytosol. glutamine synthetase (uaagmda) (EC 6.3.1.2), encoded by HMPREF1090_RS04635. MetaNetX MNXR83021.
- Peptidoglycan polymer (n-1 subunits) + H+ + Undecaprenyl-diphospho-N-acetylmuramoyl-(N-acetylglucosamine)-L-ala-D-glu-meso-2,6-diaminopimeloyl-D-ala-D-ala → Peptidoglycan polymer (n subunits) + CO2 + Undecaprenyl diphosphate in the cytosol. Peptidoglycan subunit synthesis, encoded by HMPREF1090_RS26725 or HMPREF1090_RS23425 or HMPREF1090_RS00155. MetaNetX MNXR67415.
- H2O + Undecaprenyl diphosphate → H+ + phosphate + Undecaprenyl phosphate in the cytosol. undecaprenyl-diphosphatase (EC 3.6.1.27), encoded by WP_002595259.1 or HMPREF1090_RS20810. MetaNetX MNXR55989.
- Peptidoglycan polymer (n-1 subunits) + Prenol-45n teichoic acid-glucose substituted ⇌ glycerol teichoic acid (n=45), linked, glucose substituted + Undecaprenyl phosphate in the cytosol. Teichoic acid glucose substituted export, encoded by (HMPREF1090_RS08190 or HMPREF1090_RS27900) and HMPREF1090_RS27800. MetaNetX MNXR28653.
- Peptidoglycan polymer (n-1 subunits) + Prenol-45n teichoic acid ⇌ glycerol teichoic acid (n=45), linked, unsubstituted + Undecaprenyl phosphate in the cytosol. Teichoic acid unsubstituted export, encoded by (HMPREF1090_RS27900 or HMPREF1090_RS08190) and HMPREF1090_RS27800. MetaNetX MNXR28652.
- Prenol-45n teichoic acid + 45 UDPglucose ⇌ 45 H+ + Prenol-45n teichoic acid-glucose substituted + 45 UDP in the cytosol. Polyglycerol-phosphate alpha-glucosyltransferase, no gene assigned. MetaNetX MNXR80491.
- Ethanolamine → Acetaldehyde + Ammonium in the cytosol. Ethanolamine ammonia-lyase (EC 4.3.1.7), encoded by WP_002595530.1 or HMPREF1090_RS23365. Rhea 15316; KEGG R00749; MetaNetX MNXR97968.
- Ethanolamine + phosphate → (2-Aminoethyl)phosphonate + Hydrogen peroxide in the cytosol. Ethanolamine phosphorylase (EC 4.99.1.-), encoded by HMPREF1090_RS21270 or HMPREF1090_RS24355. MetaNetX MNXR15609.
- Acetyl-CoA + D-Glucosamine 1-phosphate → N-Acetyl-D-glucosamine 1-phosphate + CoA + H+ in the cytosol. glucosamine-1-phosphate N-acetyltransferase (EC 2.3.1.157), encoded by 999408.3.2241_5_4.peg. MetaNetX MNXR2417.
- ATP + Ammonium + Undecaprenyl-diphospho-N-acetylmuramoyl-(N-acetylglucosamine)-L-alanyl-D-glutamyl-L-lysyl-D-alanyl-D-alanine → ADP + H+ + phosphate + Undecaprenyl-diphospho-N-acetylmuramoyl-(N-acetylglucosamine)-L-alanyl-D-glutaminyl-L-lysyl-D-alanyl-D-alanine in the cytosol. glutamine synthetase (uaaAgld) (EC 6.3.1.2), encoded by HMPREF1090_RS04635. MetaNetX MNXR83019.
- Glycerol 3-phosphate + fa6coa,Iso-C16:0 CoA Isohexadecanoyl-CoA ⇌ 1-hexadecanoyl-sn-glycerol 3-phosphate + CoA in the cytosol. Hexadecanoyl(palmitoyl)-glycerol-3-phosphate O-acyltransferase, encoded by HMPREF1090_RS24710 and HMPREF1090_RS23045. MetaNetX MNXR80496.
- dTDP-4-dehydro-6-deoxy-alpha-D-glucose(2-) ⇌ dTDP-3-oxo-6-deoxy-alpha-D-glucose in the cytosol. dTDP-4-oxo-6-deoxy-D-glucose isomerase, encoded by WP_002593503.1.
- D-Glucosamine 1-phosphate ⇌ D-Glucosamine 6-phosphate in the cytosol. phosphoglucosamine mutase (EC 5.4.2.10), encoded by 999408.3.1111_3.peg or 999408.3.2825_3.peg or 999408.3.4419_3.peg. MetaNetX MNXR4183.
- Glycerol 3-phosphate + Stearoyl-CoA (n-C18:0CoA) → 1-octadecanoyl-sn-glycerol 3-phosphate + CoA in the cytosol. Stearoyl-glycerol-3-phosphate O-acyltransferase, encoded by HMPREF1090_RS24710 and HMPREF1090_RS23045. MetaNetX MNXR92341.
- Glycerol 3-phosphate + Tetradecanoyl-CoA (n-C14:0CoA) ⇌ 1-tetradecanoyl-sn-glycerol 3-phosphate + CoA in the cytosol. Tetradecanoyl-CoA(myristoyl)-glycerol-3-phosphate O-acyltransferase, encoded by HMPREF1090_RS23045 and HMPREF1090_RS24710. MetaNetX MNXR28660.
- dTDP-4-dehydro-6-deoxy-alpha-D-glucose(2-) → dTDP-4-dehydro-6-deoxy-L-mannose(2-) in the cytosol. DTDP-4-Dehydrorhamnose 3, 5-Epimerase (EC 5.1.3.13), encoded by WP_002595918.1 or HMPREF1090_RS27795. MetaNetX MNXR74752.
- dTDP-4-oxo-2,6-dideoxy-L-mannose ⇌ dTDP 1-ester with 2,6-dideoxy-L-erythro-hexopyranos-3-ulose in the cytosol. TDP-4-keto-6-deoxyhexose 3,4-isomerase, encoded by WP_002593503.1.
- H+ + NADPH + UDP-N-acetyl-3-O-(1-carboxyvinyl)-D-glucosamine → NADP+ + UDP-N-acetylmuramate in the cytosol. UDP-N-acetylenolpyruvoylglucosamine reductase (EC 1.1.1.158), encoded by WP_002594655.1 or HMPREF1090_RS15215. MetaNetX MNXR55988.
- L-alanine + ATP + UDP-N-acetylmuramate → ADP + H+ + phosphate + UDP-N-acetylmuramoyl-L-alanine in the cytosol. UDP-N-acetylmuramoyl-L-alanine synthetase (EC 6.3.2.8), encoded by HMPREF1090_RS00410. MetaNetX MNXR55986.
- ATP + D-Glutamate + UDP-N-acetylmuramoyl-L-alanine → ADP + H+ + phosphate + UDP-N-acetylmuramoyl-L-alanyl-D-glutamate in the cytosol. UDP-N-acetylmuramoyl-L-alanyl-D-glutamate synthetase (EC 6.3.2.9), encoded by HMPREF1090_RS09725 or WP_002583917.1 or WP_002584506.1 or HMPREF1090_RS17385. MetaNetX MNXR5205.
- ATP + L-lysine + UDP-N-acetylmuramoyl-L-alanyl-D-glutamate ⇌ ADP + H+ + phosphate + UDP-N-acetylmuramoyl-L-alanyl-alpha-D-glutamyl-L-lysine in the cytosol. UDP-N-acetylmuramoyl-L-alanyl-D-glutamate:L-lysine ligase, encoded by HMPREF1090_RS07665 or WP_002593945.1.
- meso-2,6-Diaminoheptanedioate + ATP + UDP-N-acetylmuramoyl-L-alanyl-D-glutamate → ADP + H+ + phosphate + UDP-N-acetylmuramoyl-L-alanyl-D-gamma-glutamyl-meso-2,6-diaminopimelate in the cytosol. UDP-N-acetylmuramoyl-L-alanyl-D-glutamyl-meso-2,6-diaminopimelate synthetase (EC 6.3.2.13), encoded by HMPREF1090_RS25685. MetaNetX MNXR5186.
- D-Alanyl-D-alanine + ATP + UDP-N-acetylmuramoyl-L-alanyl-D-gamma-glutamyl-meso-2,6-diaminopimelate → ADP + H+ + phosphate + UDP-N-acetylmuramoyl-L-alanyl-D-glutamyl-meso-2,6-diaminopimeloyl-D-alanyl-D-alanine in the cytosol. UDP-N-acetylmuramoyl-L-alanyl-D-glutamyl-meso-2,6-diaminopimeloyl-D-alanyl-D-alanine synthetase (EC 6.3.2.15), no gene assigned. MetaNetX MNXR5251.
- Farnesyl diphosphate + 8 Isopentenyl diphosphate → 8 Diphosphate + Undecaprenyl diphosphate in the cytosol. Undecaprenyl diphosphate synthase (EC 2.5.1.31), encoded by HMPREF1090_RS25270 or HMPREF1090_RS13960. MetaNetX MNXR55990.